A KEGG organism pathway
Organism: Rickettsia rickettsii Hauke (Prokaryotes > Bacteria > Alphaproteobacteria > Rickettsia)
Projected from a reference pathway through KEGG orthologs, so not all of it need apply to this organism.

Reactions
* Daidzin => Daidzein. Daidzin + H2O <=> Daidzein + beta-D-Glucose (R13051, EC 3.2.1.21). Catalysed by beta-glucosidase: RPM_06075.
* Genistin => Genistein. Genistin + H2O <=> Genistein + beta-D-Glucose (R13052, EC 3.2.1.21). Catalysed by beta-glucosidase: RPM_06075.
* Isoquercitrin => Quercetin. Isoquercitrin + H2O <=> Quercetin + beta-D-Glucose (R13065, EC 3.2.1.21). Catalysed by beta-glucosidase: RPM_06075.
* Naringenin 7-O-beta-D-glucoside => Naringenin. Naringenin 7-O-beta-D-glucoside + H2O <=> Naringenin + beta-D-Glucose (R13081, EC 3.2.1.21). Catalysed by beta-glucosidase: RPM_06075.

Name of this pathway: Degradation of flavonoids - Rickettsia rickettsii Hauke
KEGG pathway rrh00946
Class: Metabolism > Biosynthesis of other secondary metabolites
